De Novo Triacylglycerol Biosynthesis TG(20:0/20:0/i-12:0) (SMP0033784, PW034686)

Organism: Homo sapiens
Category: Metabolic

Summary:
A triglyceride (TG, triacylglycerol, TAG, or triacylglyceride) is an ester derived from glycerol and three fatty acids. Triglycerides are the main constituents of body fat in humans and other animals, as well as vegetable fat. They are also present in the blood to enable the bidirectional transference of adipose fat and blood glucose from the liver, and are a major component of human skin oils. (Wikipedia) De novo biosynthesis of triglycerides is also known as the phosphatidic acid pathway, and it is mainly associated with the liver and adipose tissue. All membrane-localized enzymes are coloured dark green in the image. First, dihydroxyacetone phosphate (or glycerone phosphate) from glycolysis is used by the cytosolic enzyme glycerol-3-phosphate dehydrogenase [NAD(+)] to synthesize sn-glycerol 3-phosphate. Second, the mitochondrial outer membrane enzyme glycerol-3-phosphate acyltransferase esterifies an acyl-group to the sn-1 position of sn-glycerol 3-phosphate to form 1-acyl-sn-glycerol 3-phosphate (lysophosphatidic acid or LPA). The next three steps are localized to the endoplasmic reticulum membrane. The enzyme 1-acyl-sn-glycerol-3-phosphate acyltransferase converts LPA into phosphatidic acid (1,2-diacyl-sn-glycerol 3-phosphate) by esterifying an acyl-group to the sn-2 position of the glycerol backbone. Next, magnesium-dependent phosphatidate phosphatase catalyzes the conversion of phosphatidic acid into diacylglycerol. Last, the enzyme diacylglycerol O-acyltransferase synthesizes triacylglycerol from diacylglycerol and a fatty acyl-CoA.

Reactions:
1. NADH + Dihydroxyacetone phosphate + Hydrogen Ion => NAD + Glycerol 3-phosphate; catalysed by Glycerol-3-phosphate dehydrogenase [NAD(+)], cytoplasmic (GPD1)
2. Eicosanoyl-CoA + Glycerol 3-phosphate => Coenzyme A + LPA(20:0/0:0); catalysed by Glycerol-3-phosphate acyltransferase 1, mitochondrial (GPAM)
3. Eicosanoyl-CoA + LPA(20:0/0:0) => Coenzyme A + PA(20:0/20:0); catalysed by 1-acyl-sn-glycerol-3-phosphate acyltransferase alpha (AGPAT1)
4. Water + PA(20:0/20:0) => DG(20:0/20:0/0:0) + Phosphate; catalysed by Phosphatidate phosphatase LPIN1 (LPIN1)
5. Isododecanoyl-CoA + DG(20:0/20:0/0:0) => Coenzyme A + TG(20:0/20:0/i-12:0); catalysed by Diacylglycerol O-acyltransferase 1 (DGAT1)

Linked pathways:
Glycolysis via Dihydroxyacetone phosphate

Proteins:
Glycerol-3-phosphate acyltransferase 1, mitochondrial (GPAM, Q9HCL2); Glycerol-3-phosphate dehydrogenase [NAD(+)], cytoplasmic (GPD1, P21695); 1-acyl-sn-glycerol-3-phosphate acyltransferase alpha (AGPAT1, Q99943); Diacylglycerol O-acyltransferase 1 (DGAT1, O75907); Phosphatidate phosphatase LPIN1 (LPIN1, Q14693)

Metabolites:
Coenzyme A; DG(20:0/20:0/0:0); Dihydroxyacetone phosphate; Eicosanoyl-CoA; Glycerol 3-phosphate; Hydrogen Ion; Isododecanoyl-CoA; LPA(20:0/0:0); NAD; NADH; PA(20:0/20:0); Phosphate; TG(20:0/20:0/i-12:0); Water

References:
PMID 18238778, PMID 21873652, PMID 16214399, PMID 8944226, PMID 24549054, PMID 7772607, PMID 14702039, PMID 17974005